One subsystem of Model Exported from COBRA Toolbox (emilpaulitz/PCM), a genome-scale metabolic model of an organism or community that the file does not name: 6 reactions and 1 gene.

- Uridine triphosphate + alpha-D-Galactose 1-phosphate + 0.448082 prot_standard -> Diphosphate, Pyrophosphate + UDP-alpha-D-galactose + H+, proton in the chloroplast. UTP:alpha-D-galactose-1-phosphate uridylyltransferase (EC 2.7.7.10, 2.7.7.64), no gene assigned. Evidence and GPR from Uniprot or BRENDA
- Diphosphate, Pyrophosphate + UDP-alpha-D-galactose + H+, proton + 0.448082 prot_standard -> Uridine triphosphate + alpha-D-Galactose 1-phosphate in the chloroplast. UTP:alpha-D-galactose-1-phosphate uridylyltransferase (reversible) (EC 2.7.7.10, 2.7.7.64), no gene assigned. Evidence and GPR from Uniprot or BRENDA
- Adenosine 5-diphosphate + alpha-D-Galactose 1-phosphate + 0.448082 prot_standard -> Adenosine 5-triphosphate + H+, proton + alpha-D-Galactose in the chloroplast. ATP:alpha-D-galactose 1-phosphotransferase (reversible) (EC 2.7.1.6), no gene assigned. Evidence and GPR from Uniprot or BRENDA
- Adenosine 5-triphosphate + H+, proton + alpha-D-Galactose + 0.448082 prot_standard -> Adenosine 5-diphosphate + alpha-D-Galactose 1-phosphate in the chloroplast. ATP:alpha-D-galactose 1-phosphotransferase (EC 2.7.1.6), no gene assigned. Evidence and GPR from Uniprot or BRENDA
- UDP-alpha-D-galactose + 0.188198 prot_G00433 -> UDP-Glucose in the chloroplast. UDPG epimerase (reversible) (EC 5.1.3.2), encoded by ATAre_2_2G37860.
- UDP-Glucose + 0.188198 prot_G00433 -> UDP-alpha-D-galactose in the chloroplast. UDPG epimerase (EC 5.1.3.2), encoded by ATAre_2_2G37860.

Subsystem: MetaCyc:D-galactose detoxification